Pyruvate metabolism in Acinetobacter baumannii strain 470.1763
Subsystem of iCN718 strain model 470.1763, a genome-scale metabolic model of Acinetobacter baumannii strain 470.1763. It holds 19 reactions and 28 genes.

- L-Malate + NAD+ → CO2 + NADH + Pyruvate in the cytosol. Malic enzyme (NAD) (EC 1.1.1.38, 1.1.1.39), encoded by ABAYE3731 or ABAYE1138.
- ATP C10H12N5O13P3 + H2O + Pyruvate → AMP C10H12N5O7P + 2 H+ + Phosphoenolpyruvate + Phosphate in the cytosol. Phosphoenolpyruvate synthase (EC 2.7.9.2), encoded by ABAYE1391.
- CO2 + H2O + Phosphoenolpyruvate → H+ + Oxaloacetate + Phosphate in the cytosol. Phosphoenolpyruvate carboxylase (EC 4.1.1.31), encoded by ABAYE0028.
- GTP C10H12N5O14P3 + Oxaloacetate ⇌ CO2 + GDP C10H12N5O11P2 + Phosphoenolpyruvate in the cytosol. Phosphoenolpyruvate carboxykinase (GTP) (EC 4.1.1.32), encoded by ABAYE0818.
- ITP C10H11N4O14P3 + Oxaloacetate ⇌ CO2 + IDP C10H11N4O11P2 + Phosphoenolpyruvate in the cytosol. ITPOXAL, no gene assigned.
- D-Lactate + NAD+ ⇌ H+ + NADH + Pyruvate in the cytosol. D-lactate dehydrogenase (EC 1.1.1.28), encoded by ABAYE3796.
- L-Lactate + NAD+ ⇌ H+ + NADH + Pyruvate in the cytosol. L-lactate dehydrogenase (EC 1.1.1.27), encoded by lldD [ABAYE3797].
- CO2 + Pyruvate ⇌ Enol-oxaloacetate in the cytosol. L24DC, encoded by ABAYE1027.
- L-Malate + NADP+ → CO2 + NADPH + Pyruvate in the cytosol. Malic enzyme (NADP) (EC 1.1.1.40), encoded by ABAYE3731 or ABAYE1138.
- FAD + L-Malate → FADH2 + Oxaloacetate in the cytosol. (S)-Malate:(acceptor) oxidoreductase (EC 1.1.5.4), encoded by ABAYE2869.
- Acetaldehyde + H2O + NADP+ ⇌ Acetate + 2 H+ + NADPH in the cytosol. Aldehyde dehydrogenase (acetaldehyde, NADP) (EC 1.2.1.-, 1.2.1.4, 1.2.1.5), encoded by ABAYE1028 or ABAYE1460 or ABAYE2333 or ABAYE2837.
- Acetate + ATP C10H12N5O13P3 ⇌ Acetyl phosphate + ADP C10H12N5O10P2 in the cytosol. Acetate kinase (EC 2.7.2.1, 2.7.2.15), encoded by ABAYE3282.
- Acetyl-CoA + Phosphate ⇌ Acetyl phosphate + CoA in the cytosol. Phosphotransacetylase (EC 2.3.1.8), encoded by ABAYE1138 or ABAYE3283.
- Acetate + ATP C10H12N5O13P3 ⇌ Acetyl-adenylate + Diphosphate in the cytosol. AADb, encoded by ABAYE0179 or ABAYE1413 or ABAYE3766.
- Acetyl-adenylate + CoA ⇌ Acetyl-CoA + AMP C10H12N5O7P in the cytosol. AADa, encoded by ABAYE0179 or ABAYE1413 or ABAYE3766.
- 2 Acetyl-CoA → Acetoacetyl-CoA + CoA in the cytosol. Acetyl-CoA C-acetyltransferase (EC 2.3.1.9), encoded by ABAYE0629 or ABAYE0638 or ABAYE1916 or ABAYE2307.
- Hydroxy ethyl Thiamin diphosphate + Lipoamide C8H15NOS2 ⇌ S-Acetyldihydrolipoamide + Thiamine diphosphate in the cytosol. 2-alpha-Hydroxyethylthiamine diphosphate lipoamide, encoded by ABAYE0157 or (ABAYE1947 or ABAYE1948).
- Reduced glutathione + Methylglyoxal ⇌ (R)-S-Lactoylglutathione in the cytosol. Lactoylglutathione lyase (EC 4.4.1.5), encoded by ABAYE1052.
- H2O + (R)-S-Lactoylglutathione → Reduced glutathione + H+ + D-Lactate in the cytosol. Hydroxyacylglutathione hydrolase (EC 3.1.2.6), encoded by ABAYE1362 or ABAYE1940.